One subsystem of Path2Models BMID000000142197, a genome-scale metabolic model of Helicobacter pylori OK113: 2 reactions and 1 gene.
The model assigns no subsystems; reactions are grouped by the KEGG pathway of their KEGG reaction, so a group may be only a fragment of its pathway. Arrows are two-way because the pipeline did not curate directions.

- 2-oxoglutarate + L-tyrosine zwitterion <=> 3-(4-hydroxyphenyl)pyruvate + L-glutamate in the intracellular. L-tyrosine:2-oxoglutarate aminotransferase (EC 2.6.1.1, 2.6.1.5, 2.6.1.57, 2.6.1.9), encoded by HPOK113_0685.
- H(+) + H2O + dioxygen + L-tyrosine zwitterion <=> H(+) + NH4(+) + 3-(4-hydroxyphenyl)pyruvate + hydrogen peroxide in the intracellular. L-Tyrosine:oxygen oxidoreductase (deaminating) (EC 1.4.3.2), encoded by HPOK113_0685.

Subsystem: Isoquinoline alkaloid biosynthesis